One carbon pool by folate in Lactiplantibacillus plantarum WCFS1
Subsystem of Lactobacillus_plantarum_WCFS1_SEED_model (Waschina/gapseqEval), a genome-scale metabolic model of Lactiplantibacillus plantarum WCFS1. It holds 11 reactions and 7 genes.
The model file names no subsystems; reactions are grouped by the subsystem or pathway that their identifiers have in BiGG, VMH, KEGG or MetaCyc, so a group may be only a fragment of its pathway.

reaction | equation | compartment | EC | gene rule | PMID
rxn00910_c0: 5-methyltetrahydrofolate:NADP+ oxidoreductase | NADP + 5-Methyltetrahydrofolate <=> NADPH + H+ + 5-10-Methylenetetrahydrofolate | cytosol_0 | 1.5.1.20 | fig|220668.9.peg.1154 | -
rxn00907_c0: 5,10-methylenetetrahydrofolate:NADP+ oxidoreductase | NADP + 5-10-Methylenetetrahydrofolate <=> NADPH + 5-10-Methenyltetrahydrofolate | cytosol_0 | 1.5.1.5 | fig|220668.9.peg.1348 and fig|220668.9.peg.1348 | -
rxn01211_c0: 5,10-Methenyltetrahydrofolate 5-hydrolase(decyclizing) | H2O + 5-10-Methenyltetrahydrofolate <=> H+ + 10-Formyltetrahydrofolate | cytosol_0 | 3.5.4.9 | fig|220668.9.peg.1500 or (fig|220668.9.peg.1348 and fig|220668.9.peg.1348) | -
rxn00690_c0: Formate:tetrahydrofolate ligase (ADP-forming) | ATP + Formate + Tetrahydrofolate <=> ADP + Phosphate + 10-Formyltetrahydrofolate | cytosol_0 | 6.3.4.3 | fig|220668.9.peg.1500 | -
rxn03005_c0: rxn03005 | 2 H+ + Tetrahydrofolate + N-Formyl-GAR <=> H2O + 5-10-Methenyltetrahydrofolate + GAR | cytosol_0 | 2.1.2.2 | fig|220668.9.peg.2276 | -
rxn01652_c0: S Aminomethyldihydrolipoylprotein 6S tetrahydrofolate aminomethyltransferase ammonia forming | H2O + 5-10-Methenyltetrahydrofolate <=> H+ + 5-Formyltetrahydrofolate | cytosol_0 | 2.1.2.10 | fig|220668.9.peg.2276 | -
rxn02283_c0: 5-Formyltetrahydrofolate:L-glutamate N-formiminotransferase | L-Glutamate + 5-Formyltetrahydrofolate <=> H+ + Tetrahydrofolate + N-Formyl-L-glutamate | cytosol_0 | 2.1.2.5 | fig|220668.9.peg.1364 | -
rxn00686_c0: 5,6,7,8-Tetrahydrofolate:NADP+ oxidoreductase | NADP + Tetrahydrofolate <=> NADPH + H+ + Dihydrofolate | cytosol_0 | 1.5.1.3 | fig|220668.9.peg.1575 | -
rxn01602_c0: Dihydrofolate:NADP+ oxidoreductase | NADP + Dihydrofolate <=> NADPH + H+ + Folate | cytosol_0 | 1.5.1.3 | fig|220668.9.peg.1575 | -
rxn01653_c0: 5-Formyltetrahydrofolate cyclo-ligase (ADP-forming) | ATP + 5-Formyltetrahydrofolate => ADP + Phosphate + 5-10-Methenyltetrahydrofolate | cytosol_0 | 6.3.3.2 | fig|220668.9.peg.1322 | -
rxn04954_c0: 5-methyltetrahydrofolate:NAD+ oxidoreductase | NAD + 5-Methyltetrahydrofolate <=> NADH + H+ + 5-10-Methylenetetrahydrofolate | cytosol_0 | 1.5.1.20 | fig|220668.9.peg.1154 | -

Genes: fig|220668.9.peg.1154, fig|220668.9.peg.1348, fig|220668.9.peg.1364, fig|220668.9.peg.1500, fig|220668.9.peg.1322, fig|220668.9.peg.2276, fig|220668.9.peg.1575